Bacillus subtilis subsp. subtilis str. 168_GCF_032681245.1.seed (wupeng1998/PEAR): Methane metabolism
Organism: Bacillus subtilis subsp. subtilis str. 168
6 reactions and 6 genes.
The model file names no subsystems; reactions are grouped by the subsystem or pathway that their identifiers have in BiGG, VMH, KEGG or MetaCyc, so a group may be only a fragment of its pathway.

- Phosphoenolpyruvate + Sulfite => (2R)-Phosphosulfolactate in the cytosol. (2R)-O-phospho-3-sulfolactate sulfo-lyase (EC 4.4.1.19), encoded by WP_003233048.1.
- D-arabino-6-Phospho-hex-3-ulose <=> D-fructose-6-phosphate in the cytosol. D-arabino-hex-3-ulose-6-phosphate isomerase (EC 5.3.1.27), encoded by WP_003246343.1.
- ATP + D-fructose-6-phosphate => ADP + H+ + D-fructose-1,6-bisphosphate in the cytosol. ATP:D-fructose-6-phosphate 1-phosphotransferase (EC 2.7.1.11), encoded by WP_003229420.1.
- H2O + D-fructose-1,6-bisphosphate => Phosphate + D-fructose-6-phosphate in the cytosol. D-Fructose-1,6-bisphosphate 1-phosphohydrolase (EC 3.1.3.11), encoded by WP_003243329.1 or WP_003242962.1.
- D-fructose-1,6-bisphosphate <=> Glycerone-phosphate + Glyceraldehyde3-phosphate in the cytosol. D-fructose-1,6-bisphosphate D-glyceraldehyde-3-phosphate-lyase (glycerone-phosphate-forming) (EC 4.1.2.13), encoded by WP_003243339.1.
- GSH + Formaldehyde <=> S-(Hydroxymethyl)glutathione in the cytosol. S-(hydroxymethyl)glutathione synthase (EC 4.4.1.22), no gene assigned.

Genes: WP_003229420.1, WP_003243329.1, WP_003242962.1, WP_003243339.1, WP_003233048.1, WP_003246343.1